# Metabolic pathways - Acinetobacter seifertii (part 4 of 8)
KEGG pathway asei01100
Organism: Acinetobacter seifertii (Prokaryotes > Bacteria > other Gammaproteobacteria > Acinetobacter)
Projected from a reference pathway through KEGG orthologs, so not all of it need apply to this organism.

Benzene degradation, benzene => catechol (module M00548, complete in this genome)
Step 2: Phenol <=> Catechol. Phenol + Oxygen + NADH + H+ <=> Catechol + NAD+ + H2O (R10043, EC 1.14.13.244). Catalysed by phenol/toluene 2-monooxygenase (NADH) P3/A3: I8T81_12970; phenol/toluene 2-monooxygenase (NADH) P1/A1: I8T81_12960; phenol/toluene 2-monooxygenase (NADH) P2/A2: I8T81_12965; phenol/toluene 2-monooxygenase (NADH) P4/A4: I8T81_12975; phenol/toluene 2-monooxygenase (NADH) P5/A5: I8T81_12980; phenol/toluene 2-monooxygenase (NADH) P0/A0: I8T81_12955.

Anthranilate degradation, anthranilate => catechol (module M00637, complete in this genome)
Step 1: Anthranilate <=> Catechol. Anthranilate + Oxygen + NADH + H+ <=> Catechol + Ammonia + CO2 + NAD+ (R00823, EC 1.14.12.1). Catalysed by anthranilate 1,2-dioxygenase (deaminating, decarboxylating) large subunit: antA (I8T81_09920); anthranilate 1,2-dioxygenase (deaminating, decarboxylating) small subunit: antB (I8T81_09925); anthranilate 1,2-dioxygenase reductase component: antC (I8T81_09930). Alternatively: Anthranilate + Oxygen + NADPH + H+ <=> Catechol + Ammonia + CO2 + NADP+ (R00825, EC 1.14.12.1). Catalysed by anthranilate 1,2-dioxygenase (deaminating, decarboxylating) large subunit: antA; anthranilate 1,2-dioxygenase (deaminating, decarboxylating) small subunit: antB; anthranilate 1,2-dioxygenase reductase component: antC.

Phosphate acetyltransferase-acetate kinase pathway, acetyl-CoA => acetate (module M00579, complete in this genome)
Step 1: Acetyl-CoA <=> Acetyl phosphate. Acetyl-CoA + Orthophosphate <=> CoA + Acetyl phosphate (R00230, EC 2.3.1.8). Catalysed by phosphate acetyltransferase: pta (I8T81_16310).
Step 2: Acetyl phosphate <=> Acetate. ATP + Acetate <=> ADP + Acetyl phosphate (R00315, EC 2.7.2.1). Catalysed by acetate kinase: I8T81_16305.

Proline degradation, proline => glutamate (module M00970, complete in this genome)
Step 1: L-Proline <=> (S)-1-Pyrroline-5-carboxylate. L-Proline + Quinone <=> (S)-1-Pyrroline-5-carboxylate + Hydroquinone (R01253, EC 1.5.5.2). Catalysed by RHH-type transcriptional regulator, proline utilization regulon repressor / proline dehydrogenase / delta 1-pyrroline-5-carboxylate dehydrogenase: putA (I8T81_10900).
Step 2: (S)-1-Pyrroline-5-carboxylate <=> L-Glutamate 5-semialdehyde. L-Glutamate 5-semialdehyde <=> (S)-1-Pyrroline-5-carboxylate + H2O (R03314). Non-enzymatic.
Step 3: L-Glutamate 5-semialdehyde <=> L-Glutamate. L-Glutamate 5-semialdehyde + NADP+ + H2O <=> L-Glutamate + NADPH + H+ (R13148, EC 1.2.1.88). Catalysed by RHH-type transcriptional regulator, proline utilization regulon repressor / proline dehydrogenase / delta 1-pyrroline-5-carboxylate dehydrogenase: putA.

Reductive citrate cycle (Arnon-Buchanan cycle) (module M00173, partly present)
Step 1: Acetyl-CoA <=> Pyruvate. Reaction R01196 or R10866. No gene is listed for this step.
Step 2: Pyruvate <=> Phosphoenolpyruvate. ATP + Pyruvate + H2O <=> AMP + Phosphoenolpyruvate + Orthophosphate (R00199, EC 2.7.9.2). Catalysed by pyruvate, water dikinase: ppsA (I8T81_06915).
Step 3: Phosphoenolpyruvate <=> Oxaloacetate. Orthophosphate + Oxaloacetate <=> H2O + Phosphoenolpyruvate + CO2 (R00345, EC 4.1.1.31). Catalysed by phosphoenolpyruvate carboxylase: ppc (I8T81_00155).
Alternative to steps 2-3: Pyruvate <=> Oxaloacetate. ATP + Pyruvate + HCO3- <=> ADP + Orthophosphate + Oxaloacetate (R00344, EC 6.4.1.1). Catalysed by pyruvate carboxylase: I8T81_08530.
Step 4: Oxaloacetate <=> (S)-Malate. Reaction R00342 (I8T81_02540), as in step 10 of module M00009.
Step 5: (S)-Malate <=> Fumarate. Reaction R01082 (I8T81_16315, fumC), as in step 9 of module M00009.
Step 6: Fumarate <=> Succinate. Reaction R02164 (I8T81_04020, I8T81_04025, sdhC, sdhD), as in step 8 of module M00009.
Step 7: Succinate <=> Succinyl-CoA. Reaction R00405 (sucD, sucC), as in step 7 of module M00009.
Step 8: Succinyl-CoA <=> 2-Oxoglutarate. Reaction R01197. No gene is listed for this step.
Step 9: 2-Oxoglutarate <=> Isocitrate. Reaction R00267 (I8T81_05175, icd), as in step 3 of module M00009.
Step 10: Isocitrate <=> cis-Aconitate. Reaction R01900 (I8T81_07095, acnA), as in step 2 of module M00009.
Step 11: cis-Aconitate <=> Citrate. Reaction R01325 (I8T81_07095, acnA), as in step 2 of module M00009.
Step 12: Citrate <=> (3S)-Citryl-CoA. Reaction R01322. No gene is listed for this step.
Step 13: (3S)-Citryl-CoA <=> Oxaloacetate + Acetyl-CoA. Reaction R00354. No gene is listed for this step.

KDO2-lipid A biosynthesis, Raetz pathway, LpxL-LpxM type (module M00060, partly present)
Step 1: UDP-N-acetyl-alpha-D-glucosamine <=> UDP-3-O-(3-hydroxytetradecanoyl)-N-acetylglucosamine. (3R)-3-Hydroxytetradecanoyl-[acyl-carrier protein] + UDP-N-acetyl-alpha-D-glucosamine <=> Acyl-carrier protein + UDP-3-O-(3-hydroxytetradecanoyl)-N-acetylglucosamine (R04567, EC 2.3.1.129). Catalysed by UDP-N-acetylglucosamine acyltransferase: lpxA (I8T81_07885).
Step 2: UDP-3-O-(3-hydroxytetradecanoyl)-N-acetylglucosamine <=> UDP-3-O-(3-hydroxytetradecanoyl)-D-glucosamine. UDP-3-O-(3-hydroxytetradecanoyl)-N-acetylglucosamine + H2O <=> UDP-3-O-(3-hydroxytetradecanoyl)-D-glucosamine + Acetate (R04587, EC 3.5.1.108). Catalysed by UDP-3-O-[3-hydroxymyristoyl] N-acetylglucosamine deacetylase: I8T81_00865.
Step 3: UDP-3-O-(3-hydroxytetradecanoyl)-D-glucosamine <=> UDP-2,3-bis(3-hydroxytetradecanoyl)glucosamine. UDP-3-O-(3-hydroxytetradecanoyl)-D-glucosamine + (3R)-3-Hydroxytetradecanoyl-[acyl-carrier protein] <=> UDP-2,3-bis(3-hydroxytetradecanoyl)glucosamine + Acyl-carrier protein (R04550, EC 2.3.1.191). Catalysed by UDP-3-O-[3-hydroxymyristoyl] glucosamine N-acyltransferase: lpxD (I8T81_07875).
Step 4: UDP-2,3-bis(3-hydroxytetradecanoyl)glucosamine <=> Lipid X. UDP-2,3-bis(3-hydroxytetradecanoyl)glucosamine + H2O <=> UMP + Lipid X (R04549, EC 3.6.1.54). Catalysed by UDP-2,3-diacylglucosamine hydrolase: I8T81_07190.
Step 5: UDP-2,3-bis(3-hydroxytetradecanoyl)glucosamine + Lipid X <=> Lipid A disaccharide. UDP-2,3-bis(3-hydroxytetradecanoyl)glucosamine + Lipid X <=> UDP + Lipid A disaccharide (R04606, EC 2.4.1.182). Catalysed by lipid-A-disaccharide synthase: lpxB (I8T81_10345).
Step 6: Lipid A disaccharide <=> 2,3,2'3'-Tetrakis(3-hydroxytetradecanoyl)-D-glucosaminyl-1,6-beta-D-glucosamine 1,4'-bisphosphate. ATP + Lipid A disaccharide <=> ADP + 2,3,2'3'-Tetrakis(3-hydroxytetradecanoyl)-D-glucosaminyl-1,6-beta-D-glucosamine 1,4'-bisphosphate (R04657, EC 2.7.1.130). Catalysed by tetraacyldisaccharide 4'-kinase: I8T81_10755.
Step 7: 2,3,2'3'-Tetrakis(3-hydroxytetradecanoyl)-D-glucosaminyl-1,6-beta-D-glucosamine 1,4'-bisphosphate <=> 3-Deoxy-D-manno-octulosonyl-lipid IV(A). 2,3,2'3'-Tetrakis(3-hydroxytetradecanoyl)-D-glucosaminyl-1,6-beta-D-glucosamine 1,4'-bisphosphate + CMP-3-deoxy-D-manno-octulosonate <=> 3-Deoxy-D-manno-octulosonyl-lipid IV(A) + CMP (R04658, EC 2.4.99.12). Catalysed by 3-deoxy-D-manno-octulosonic-acid transferase: I8T81_00950.
Step 8: 3-Deoxy-D-manno-octulosonyl-lipid IV(A) <=> KDO2-lipid IVA. 3-Deoxy-D-manno-octulosonyl-lipid IV(A) + CMP-3-deoxy-D-manno-octulosonate <=> KDO2-lipid IVA + CMP (R05074, EC 2.4.99.13). Catalysed by 3-deoxy-D-manno-octulosonic-acid transferase: I8T81_00950.
Step 9: KDO2-lipid IVA <=> Lauroyl-KDO2-lipid IV(A). Dodecanoyl-[acyl-carrier protein] + KDO2-lipid IVA <=> Lauroyl-KDO2-lipid IV(A) + Acyl-carrier protein (R05146, EC 2.3.1.241). Catalysed by Kdo2-lipid IVA lauroyltransferase/acyltransferase: I8T81_04670, I8T81_12690, lpxL (I8T81_16565).
Step 10: Lauroyl-KDO2-lipid IV(A) <=> KDO2-lipid A. Reaction R05075. No gene is listed for this step.

Methionine biosynthesis, aspartate => homoserine => methionine (module M00017, partly present)
Step 1: L-Aspartate <=> 4-Phospho-L-aspartate. Reaction R00480 (I8T81_13225), as in step 1 of module M00016.
Step 2: 4-Phospho-L-aspartate <=> L-Aspartate 4-semialdehyde. Reaction R02291 (asd), as in step 2 of module M00016.
Step 3: L-Aspartate 4-semialdehyde <=> L-Homoserine. Reaction R01773 (I8T81_10110, I8T81_17535), as in step 3 of module M00018. Alternatively: Reaction R01775 (I8T81_10110, I8T81_17535), as in step 3 of module M00018.
Step 4: L-Homoserine <=> O-Succinyl-L-homoserine. Succinyl-CoA + L-Homoserine <=> CoA + O-Succinyl-L-homoserine (R01777, EC 2.3.1.46). Catalysed by homoserine O-acetyltransferase/O-succinyltransferase: I8T81_16360.
Step 5: O-Succinyl-L-homoserine <=> L-Cystathionine. Reaction R03260. No gene is listed for this step.
Step 6: From the product of step 3: L-Homoserine <=> O-Phospho-L-homoserine. Reaction R01771 (thrH, I8T81_01380), as in step 4 of module M00018.
Step 7: O-Phospho-L-homoserine <=> L-Cystathionine. Reaction R13363. No gene is listed for this step.
Step 8: L-Cystathionine <=> L-Homocysteine. L-Cystathionine + H2O <=> L-Homocysteine + Ammonia + Pyruvate (R01286, EC 4.4.1.13). Catalysed by cysteine-S-conjugate beta-lyase: I8T81_02225, metC (I8T81_12550); cysteine-S-conjugate beta-lyase: I8T81_08570.
Step 9: L-Homocysteine <=> L-Methionine. 5-Methyltetrahydrofolate + L-Homocysteine <=> Tetrahydrofolate + L-Methionine (R00946, EC 2.1.1.13). Catalysed by 5-methyltetrahydrofolate--homocysteine methyltransferase: metH (I8T81_14160). Alternatively: 5-Methyltetrahydropteroyltri-L-glutamate + L-Homocysteine <=> Tetrahydropteroyltri-L-glutamate + L-Methionine (R04405, EC 2.1.1.14). Catalysed by 5-methyltetrahydropteroyltriglutamate--homocysteine methyltransferase: I8T81_15420.

Phenylacetate degradation, phenylaxetate => acetyl-CoA/succinyl-CoA (module M00878, partly present)
Step 1: Phenylacetic acid <=> Phenylacetyl-CoA. ATP + Phenylacetic acid + CoA <=> AMP + Diphosphate + Phenylacetyl-CoA (R02539, EC 6.2.1.30). Catalysed by phenylacetate-CoA ligase: paaF (I8T81_12030).
Step 2: Phenylacetyl-CoA <=> 2-(1,2-Epoxy-1,2-dihydrophenyl)acetyl-CoA. Phenylacetyl-CoA + Oxygen + NADPH + H+ <=> 2-(1,2-Epoxy-1,2-dihydrophenyl)acetyl-CoA + H2O + NADP+ (R09838, EC 1.14.13.149). Catalysed by ring-1,2-phenylacetyl-CoA epoxidase subunit PaaA: paaA (I8T81_12075); ring-1,2-phenylacetyl-CoA epoxidase subunit PaaB: paaB (I8T81_12070); ring-1,2-phenylacetyl-CoA epoxidase subunit PaaC: paaC (I8T81_12065); ring-1,2-phenylacetyl-CoA epoxidase subunit PaaD: paaJ (I8T81_12060); ring-1,2-phenylacetyl-CoA epoxidase subunit PaaE: paaK (I8T81_12055).
Step 3: 2-(1,2-Epoxy-1,2-dihydrophenyl)acetyl-CoA <=> 2-Oxepin-2(3H)-ylideneacetyl-CoA (R09837, EC 5.3.3.18). Catalysed by 2-(1,2-epoxy-1,2-dihydrophenyl)acetyl-CoA isomerase: I8T81_12045.
Step 4: 2-Oxepin-2(3H)-ylideneacetyl-CoA <=> 3-Oxo-5,6-dehydrosuberyl-CoA semialdehyde. 2-Oxepin-2(3H)-ylideneacetyl-CoA + H2O <=> 3-Oxo-5,6-dehydrosuberyl-CoA semialdehyde (R09836, EC 3.3.2.12). Catalysed by oxepin-CoA hydrolase / 3-oxo-5,6-dehydrosuberyl-CoA semialdehyde dehydrogenase: paaZ (I8T81_12080).
Step 5: 3-Oxo-5,6-dehydrosuberyl-CoA semialdehyde <=> 3-Oxo-5,6-dehydrosuberyl-CoA. 3-Oxo-5,6-dehydrosuberyl-CoA semialdehyde + NADP+ + H2O <=> 3-Oxo-5,6-dehydrosuberyl-CoA + NADPH + H+ (R09820, EC 1.2.1.91). Catalysed by oxepin-CoA hydrolase / 3-oxo-5,6-dehydrosuberyl-CoA semialdehyde dehydrogenase: paaZ.
Step 6: 3-Oxo-5,6-dehydrosuberyl-CoA <=> 5-Carboxy-2-pentenoyl-CoA. 3-Oxo-5,6-dehydrosuberyl-CoA + CoA <=> 5-Carboxy-2-pentenoyl-CoA + Acetyl-CoA (R09839, EC 2.3.1.223). Catalysed by 2-(1,2-epoxy-1,2-dihydrophenyl)acetyl-CoA isomerase: I8T81_12045.
Step 7: 5-Carboxy-2-pentenoyl-CoA <=> (3S)-3-Hydroxyadipyl-CoA. 5-Carboxy-2-pentenoyl-CoA + H2O <=> (3S)-3-Hydroxyadipyl-CoA (R06942, EC 4.2.1.17). Catalysed by enoyl-CoA hydratase: I8T81_11765, I8T81_12050, I8T81_18165; 3-hydroxyacyl-CoA dehydrogenase / enoyl-CoA hydratase / 3-hydroxybutyryl-CoA epimerase: I8T81_03235; 3-hydroxyacyl-CoA dehydrogenase / enoyl-CoA hydratase / 3-hydroxybutyryl-CoA epimerase / enoyl-CoA isomerase: fadB.
Step 8: (3S)-3-Hydroxyadipyl-CoA <=> 3-Oxoadipyl-CoA. (3S)-3-Hydroxyadipyl-CoA + NAD+ <=> 3-Oxoadipyl-CoA + NADH + H+ (R06941, EC 1.1.1.157, 1.1.1.35). Catalysed by 3-hydroxybutyryl-CoA dehydrogenase: I8T81_11775, I8T81_12040; 3-hydroxyacyl-CoA dehydrogenase / enoyl-CoA hydratase / 3-hydroxybutyryl-CoA epimerase: I8T81_03235; 3-hydroxyacyl-CoA dehydrogenase / enoyl-CoA hydratase / 3-hydroxybutyryl-CoA epimerase / enoyl-CoA isomerase: fadB.
Step 9: 3-Oxoadipyl-CoA <=> Succinyl-CoA. Succinyl-CoA + Acetyl-CoA <=> CoA + 3-Oxoadipyl-CoA (R00829, EC 2.3.1.16). Catalysed by acetyl-CoA acyltransferase: fadA.

Riboflavin biosynthesis, plants and bacteria, GTP => riboflavin/FMN/FAD (module M00125, partly present)
Step 1: GTP <=> 2,5-Diamino-6-(5-phospho-D-ribosylamino)pyrimidin-4(3H)-one. GTP + 4 H2O <=> Formate + 2,5-Diamino-6-(5-phospho-D-ribosylamino)pyrimidin-4(3H)-one + 2 Orthophosphate (R00425, EC 3.5.4.25). Catalysed by GTP cyclohydrolase II: ribA (I8T81_02105); 3,4-dihydroxy 2-butanone 4-phosphate synthase / GTP cyclohydrolase II: ribB (I8T81_00470).
Step 2: 2,5-Diamino-6-(5-phospho-D-ribosylamino)pyrimidin-4(3H)-one <=> 5-Amino-6-(5'-phosphoribosylamino)uracil. 2,5-Diamino-6-(5-phospho-D-ribosylamino)pyrimidin-4(3H)-one + H2O <=> 5-Amino-6-(5'-phosphoribosylamino)uracil + Ammonia (R03459, EC 3.5.4.26). Catalysed by diaminohydroxyphosphoribosylaminopyrimidine deaminase / 5-amino-6-(5-phosphoribosylamino)uracil reductase: ribD (I8T81_17615).
Step 3: 5-Amino-6-(5'-phosphoribosylamino)uracil <=> 5-Amino-6-(5'-phospho-D-ribitylamino)uracil. 5-Amino-6-(5'-phospho-D-ribitylamino)uracil + NADP+ <=> 5-Amino-6-(5'-phosphoribosylamino)uracil + NADPH + H+ (R03458, EC 1.1.1.193). Catalysed by diaminohydroxyphosphoribosylaminopyrimidine deaminase / 5-amino-6-(5-phosphoribosylamino)uracil reductase: ribD.
Step 4: 5-Amino-6-(5'-phospho-D-ribitylamino)uracil <=> 5-Amino-6-(1-D-ribitylamino)uracil. Reaction R07280. No gene is listed for this step.
Step 5: New starting compound: D-Ribulose 5-phosphate <=> L-3,4-Dihydroxybutan-2-one 4-phosphate. D-Ribulose 5-phosphate <=> L-3,4-Dihydroxybutan-2-one 4-phosphate + Formate (R07281, EC 4.1.99.12). Catalysed by 3,4-dihydroxy 2-butanone 4-phosphate synthase: ribB (I8T81_14905); 3,4-dihydroxy 2-butanone 4-phosphate synthase / GTP cyclohydrolase II: ribB.
Step 6: 5-Amino-6-(1-D-ribitylamino)uracil + L-3,4-Dihydroxybutan-2-one 4-phosphate <=> 6,7-Dimethyl-8-(D-ribityl)lumazine. 5-Amino-6-(1-D-ribitylamino)uracil + L-3,4-Dihydroxybutan-2-one 4-phosphate <=> 6,7-Dimethyl-8-(D-ribityl)lumazine + 2 H2O + Orthophosphate (R04457, EC 2.5.1.78). Catalysed by 6,7-dimethyl-8-ribityllumazine synthase: ribE (I8T81_00465).
Step 7: 6,7-Dimethyl-8-(D-ribityl)lumazine <=> Riboflavin. 2 6,7-Dimethyl-8-(D-ribityl)lumazine <=> Riboflavin + 5-Amino-6-(1-D-ribitylamino)uracil (R00066, EC 2.5.1.9). Catalysed by riboflavin synthase: I8T81_17605.
Step 8: Riboflavin <=> FMN. ATP + Riboflavin <=> ADP + FMN (R00549, EC 2.7.1.26). Catalysed by riboflavin kinase / FMN adenylyltransferase: ribF (I8T81_18645).
Step 9: FMN <=> FAD. ATP + FMN <=> Diphosphate + FAD (R00161, EC 2.7.7.2). Catalysed by riboflavin kinase / FMN adenylyltransferase: ribF.

Pentose phosphate pathway (Pentose phosphate cycle) (module M00004, partly present)
Step 1: beta-D-Glucose 6-phosphate <=> D-Glucono-1,5-lactone 6-phosphate. Reaction R02736 or R10907. No gene is listed for this step.
Step 2: D-Glucono-1,5-lactone 6-phosphate <=> 6-Phospho-D-gluconate. D-Glucono-1,5-lactone 6-phosphate + H2O <=> 6-Phospho-D-gluconate (R02035, EC 3.1.1.31). Catalysed by 6-phosphogluconolactonase: I8T81_07085.
Step 3: 6-Phospho-D-gluconate <=> D-Ribulose 5-phosphate. Reaction R01528 or R10221. No gene is listed for this step.
Step 4: D-Ribulose 5-phosphate <=> D-Xylulose 5-phosphate. Reaction R01529 (rpe), as in step 4 of module M00007.
Step 5: From the product of step 3: D-Ribulose 5-phosphate <=> D-Ribose 5-phosphate. Reaction R01056 (rpiA), as in step 5 of module M00007.
Step 6: D-Ribose 5-phosphate + D-Xylulose 5-phosphate <=> Sedoheptulose 7-phosphate + D-Glyceraldehyde 3-phosphate. Reaction R01641 (tkt), as in step 3 of module M00007.
Step 7: Sedoheptulose 7-phosphate + D-Glyceraldehyde 3-phosphate <=> D-Erythrose 4-phosphate + D-Fructose 6-phosphate. Reaction R08575 (tal), as in step 2 of module M00007.
Step 8: D-Erythrose 4-phosphate + D-Xylulose 5-phosphate <=> D-Fructose 6-phosphate + D-Glyceraldehyde 3-phosphate. Reaction R01067 (tkt), as in step 1 of module M00007.
Step 9: D-Fructose 6-phosphate <=> alpha-D-Glucose 6-phosphate. alpha-D-Glucose 6-phosphate <=> D-Fructose 6-phosphate (R13199, EC 5.3.1.9). Catalysed by glucose-6-phosphate isomerase: pgi (I8T81_18405).
Step 10: alpha-D-Glucose 6-phosphate <=> beta-D-Glucose 6-phosphate (R02739, EC 5.3.1.9). Catalysed by glucose-6-phosphate isomerase: pgi.

Ubiquinone biosynthesis, prokaryotes, chorismate (+ polyprenyl-PP) => ubiquinol (module M00117, partly present)
Step 1: Chorismate <=> 4-Hydroxybenzoate. 4-Hydroxybenzoate + Pyruvate <=> Chorismate (R01302, EC 4.1.3.40). Catalysed by chorismate lyase: I8T81_05655.
Step 2: 4-Hydroxybenzoate + all-trans-Polyprenyl diphosphate <=> 4-Hydroxy-3-polyprenylbenzoate. all-trans-Polyprenyl diphosphate + 4-Hydroxybenzoate <=> 4-Hydroxy-3-polyprenylbenzoate + Diphosphate (R05000, EC 2.5.1.39). Catalysed by 4-hydroxybenzoate polyprenyltransferase: ubiA (I8T81_05660).
Step 3: 4-Hydroxy-3-polyprenylbenzoate <=> 2-Polyprenylphenol. Reaction R04985. No gene is listed for this step.
Step 4: 2-Polyprenylphenol <=> 2-Polyprenyl-6-hydroxyphenol. 2-Polyprenylphenol + NADPH + H+ + Oxygen <=> 2-Polyprenyl-6-hydroxyphenol + NADP+ + H2O (R08768, EC 1.14.13.240). Catalysed by 2-polyprenylphenol 6-hydroxylase: I8T81_13780.
Step 5: 2-Polyprenyl-6-hydroxyphenol <=> 2-Polyprenyl-6-methoxyphenol. 2-Polyprenyl-6-hydroxyphenol + S-Adenosyl-L-methionine <=> 2-Polyprenyl-6-methoxyphenol + S-Adenosyl-L-homocysteine (R08769, EC 2.1.1.222). Catalysed by 2-polyprenyl-6-hydroxyphenyl methylase / 3-demethylubiquinone-9 3-methyltransferase: ubiG (I8T81_18575).
Step 6: 2-Polyprenyl-6-methoxyphenol <=> 2-Methoxy-6-all-trans-polyprenyl-1,4-benzoquinol. 2-Polyprenyl-6-methoxyphenol + Oxygen <=> 2-Methoxy-6-all-trans-polyprenyl-1,4-benzoquinol + H2O (R12658, EC 1.14.13.-). Catalysed by 2-octaprenyl-6-methoxyphenol hydroxylase: ubiH (I8T81_13785).
Step 7: 2-Methoxy-6-all-trans-polyprenyl-1,4-benzoquinol <=> 5-Methoxy-2-methyl-3-(all-trans-polyprenyl)benzene-1,4-diol. S-Adenosyl-L-methionine + 2-Methoxy-6-all-trans-polyprenyl-1,4-benzoquinol <=> S-Adenosyl-L-homocysteine + 5-Methoxy-2-methyl-3-(all-trans-polyprenyl)benzene-1,4-diol (R09737, EC 2.1.1.201). Catalysed by demethylmenaquinone methyltransferase / 2-methoxy-6-polyprenyl-1,4-benzoquinol methylase: ubiE (I8T81_16990).
Step 8: 5-Methoxy-2-methyl-3-(all-trans-polyprenyl)benzene-1,4-diol <=> 3-Demethylubiquinol. 5-Methoxy-2-methyl-3-(all-trans-polyprenyl)benzene-1,4-diol + Reduced acceptor + Oxygen <=> 3-Demethylubiquinol + Acceptor + H2O (R12067, EC 1.14.99.60). Catalysed by 3-demethoxyubiquinol 3-hydroxylase: coq7 (I8T81_07065).
Step 9: 3-Demethylubiquinol <=> Ubiquinol. S-Adenosyl-L-methionine + 3-Demethylubiquinol <=> S-Adenosyl-L-homocysteine + Ubiquinol (R12657, EC 2.1.1.64). Catalysed by 2-polyprenyl-6-hydroxyphenyl methylase / 3-demethylubiquinone-9 3-methyltransferase: ubiG.

C5 isoprenoid biosynthesis, non-mevalonate pathway (module M00096, partly present)
Step 1: D-Glyceraldehyde 3-phosphate + Pyruvate <=> 1-Deoxy-D-xylulose 5-phosphate. Pyruvate + D-Glyceraldehyde 3-phosphate <=> 1-Deoxy-D-xylulose 5-phosphate + CO2 (R05636, EC 2.2.1.7). Catalysed by 1-deoxy-D-xylulose-5-phosphate synthase: dxs (I8T81_02110).
Step 2: 1-Deoxy-D-xylulose 5-phosphate <=> 2-C-Methyl-D-erythritol 4-phosphate. 2-C-Methyl-D-erythritol 4-phosphate + NADP+ <=> 1-Deoxy-D-xylulose 5-phosphate + NADPH + H+ (R05688, EC 1.1.1.267). Catalysed by 1-deoxy-D-xylulose-5-phosphate reductoisomerase: I8T81_07855.
Step 3: 2-C-Methyl-D-erythritol 4-phosphate <=> 4-(Cytidine 5'-diphospho)-2-C-methyl-D-erythritol. 2-C-Methyl-D-erythritol 4-phosphate + CTP <=> 4-(Cytidine 5'-diphospho)-2-C-methyl-D-erythritol + Diphosphate (R05633, EC 2.7.7.60). Catalysed by 2-C-methyl-D-erythritol 4-phosphate cytidylyltransferase: I8T81_08285.
Step 4: 4-(Cytidine 5'-diphospho)-2-C-methyl-D-erythritol <=> 2-Phospho-4-(cytidine 5'-diphospho)-2-C-methyl-D-erythritol. 4-(Cytidine 5'-diphospho)-2-C-methyl-D-erythritol + ATP <=> 2-Phospho-4-(cytidine 5'-diphospho)-2-C-methyl-D-erythritol + ADP (R05634, EC 2.7.1.148). Catalysed by 4-diphosphocytidyl-2-C-methyl-D-erythritol kinase: ispE (I8T81_14850).
Step 5: 2-Phospho-4-(cytidine 5'-diphospho)-2-C-methyl-D-erythritol <=> 2-C-Methyl-D-erythritol 2,4-cyclodiphosphate. 2-Phospho-4-(cytidine 5'-diphospho)-2-C-methyl-D-erythritol <=> 2-C-Methyl-D-erythritol 2,4-cyclodiphosphate + CMP (R05637, EC 4.6.1.12). Catalysed by 2-C-methyl-D-erythritol 2,4-cyclodiphosphate synthase: ispF (I8T81_07800).
Step 6: 2-C-Methyl-D-erythritol 2,4-cyclodiphosphate <=> 1-Hydroxy-2-methyl-2-butenyl 4-diphosphate. 2-C-Methyl-D-erythritol 2,4-cyclodiphosphate + 2 Reduced ferredoxin <=> 1-Hydroxy-2-methyl-2-butenyl 4-diphosphate + H2O + 2 Oxidized ferredoxin (R08689, EC 1.17.7.1). Catalysed by (E)-4-hydroxy-3-methylbut-2-enyl-diphosphate synthase: ispG (I8T81_16215). Alternatively: 1-Hydroxy-2-methyl-2-butenyl 4-diphosphate + H2O + Oxidized flavodoxin <=> 2-C-Methyl-D-erythritol 2,4-cyclodiphosphate + Reduced flavodoxin (R10859, EC 1.17.7.3). Catalysed by (E)-4-hydroxy-3-methylbut-2-enyl-diphosphate synthase: ispG.
Step 7: 1-Hydroxy-2-methyl-2-butenyl 4-diphosphate <=> Isopentenyl diphosphate. 1-Hydroxy-2-methyl-2-butenyl 4-diphosphate + 2 Reduced ferredoxin + 2 H+ <=> Isopentenyl diphosphate + 2 Oxidized ferredoxin + H2O (R05884, EC 1.17.7.4). Catalysed by 4-hydroxy-3-methylbut-2-en-1-yl diphosphate reductase: ispH (I8T81_01780).
Step 8: Isopentenyl diphosphate <=> Dimethylallyl diphosphate. Reaction R01123. No gene is listed for this step.

Cobalamin biosynthesis, cobyrinate a,c-diamide => cobalamin (module M00122, partly present)
Step 1: Cob(II)yrinate a,c diamide <=> Adenosyl cobyrinate a,c diamide. 2 ATP + 2 Cob(II)yrinate a,c diamide + [Reduced NADPH---hemoprotein reductase] <=> 2 Triphosphate + 2 Adenosyl cobyrinate a,c diamide + [Oxidized NADPH---hemoprotein reductase] (R12184, EC 2.5.1.17). Catalysed by cob(I)alamin adenosyltransferase: I8T81_03115.
Step 2: Adenosyl cobyrinate a,c diamide <=> Adenosyl cobyrinate hexaamide. Reaction R05225. No gene is listed for this step.
Step 3: Adenosyl cobyrinate hexaamide <=> Adenosyl cobinamide. Reaction R07302. No gene is listed for this step.
Step 4: Adenosyl cobinamide <=> Adenosyl cobinamide phosphate. Adenosyl cobinamide + ATP <=> Adenosyl cobinamide phosphate + ADP (R05221, EC 2.7.1.156). Catalysed by adenosylcobinamide kinase / adenosylcobinamide-phosphate guanylyltransferase: cobU (I8T81_10400). Alternatively: Adenosyl cobinamide + GTP <=> Adenosyl cobinamide phosphate + GDP (R06558, EC 2.7.1.156). Catalysed by adenosylcobinamide kinase / adenosylcobinamide-phosphate guanylyltransferase: cobU.
Step 5: Adenosyl cobinamide phosphate <=> Adenosine-GDP-cobinamide. Adenosyl cobinamide phosphate + GTP <=> Adenosine-GDP-cobinamide + Diphosphate (R05222, EC 2.7.7.62). Catalysed by adenosylcobinamide kinase / adenosylcobinamide-phosphate guanylyltransferase: cobU.
Step 6: New starting compound: Dimethylbenzimidazole <=> N1-(5-Phospho-alpha-D-ribosyl)-5,6-dimethylbenzimidazole. Nicotinate D-ribonucleotide + Dimethylbenzimidazole <=> Nicotinate + N1-(5-Phospho-alpha-D-ribosyl)-5,6-dimethylbenzimidazole + H+ (R04148, EC 2.4.2.21). Catalysed by nicotinate-nucleotide--dimethylbenzimidazole phosphoribosyltransferase: cobT (I8T81_10395).
Step 7: N1-(5-Phospho-alpha-D-ribosyl)-5,6-dimethylbenzimidazole <=> alpha-Ribazole. N1-(5-Phospho-alpha-D-ribosyl)-5,6-dimethylbenzimidazole + H2O <=> alpha-Ribazole + Orthophosphate (R04594, EC 3.1.3.73). Catalysed by alpha-ribazole phosphatase: I8T81_10390.
Step 8: Adenosine-GDP-cobinamide + alpha-Ribazole <=> Cobamide coenzyme. Cobamide coenzyme + GMP <=> Adenosine-GDP-cobinamide + alpha-Ribazole (R05223, EC 2.7.8.26). Catalysed by adenosylcobinamide-GDP ribazoletransferase: I8T81_10380.

Lysine degradation, bacteria, L-lysine => glutarate => succinate/acetyl-CoA (module M00957, partly present)
Step 1: L-Lysine <=> 5-Aminopentanamide. Reaction R00449. No gene is listed for this step.
Step 2: 5-Aminopentanamide <=> 5-Aminopentanoate. Reaction R02273. No gene is listed for this step.
Step 3: 5-Aminopentanoate <=> 5-Oxopentanoate. 5-Aminopentanoate + 2-Oxoglutarate <=> 5-Oxopentanoate + L-Glutamate (R02274, EC 2.6.1.48). Catalysed by 4-aminobutyrate aminotransferase / (S)-3-amino-2-methylpropionate transaminase / 5-aminovalerate transaminase: I8T81_12445.
Step 4: 5-Oxopentanoate <=> Glutarate. 5-Oxopentanoate + NAD+ + H2O <=> Glutarate + NADH + H+ (R02401, EC 1.2.1.20). Catalysed by succinate-semialdehyde dehydrogenase / glutarate-semialdehyde dehydrogenase: I8T81_01170, I8T81_14750.
Step 5: Glutarate + 2-Oxoglutarate <=> (S)-2-Hydroxyglutarate + Succinate. Reaction R12216. No gene is listed for this step.
Step 6: (S)-2-Hydroxyglutarate <=> 2-Oxoglutarate. Reaction R12217. No gene is listed for this step.
Step 7: From the product of step 4: Glutarate <=> Glutaryl-CoA. Glutarate + Succinyl-CoA <=> Glutaryl-CoA + Succinate (R13035, EC 2.8.3.-). Catalysed by glutaryl-CoA transferase: I8T81_11815, I8T81_15485.
Step 8: Glutaryl-CoA <=> Crotonoyl-CoA. Glutaryl-CoA + Electron-transferring flavoprotein <=> Crotonoyl-CoA + Reduced electron-transferring flavoprotein + CO2 (R02488, EC 1.3.8.6). Catalysed by glutaryl-CoA dehydrogenase: I8T81_15495.
Step 9: Crotonoyl-CoA <=> (S)-3-Hydroxybutanoyl-CoA. Reaction R03026 (I8T81_11765, I8T81_12050, I8T81_18165, I8T81_03235, fadB), as in step 26 of module M00087.
Step 10: (S)-3-Hydroxybutanoyl-CoA <=> Acetoacetyl-CoA. Reaction R01975 (I8T81_03235, fadB), as in step 27 of module M00087.
Step 11: Acetoacetyl-CoA <=> Acetyl-CoA. Reaction R00238 (I8T81_03240, I8T81_03280, I8T81_07485, I8T81_10055, fadA), as in step 28 of module M00087.

De novo pyrimidine biosynthesis, glutamine (+ PRPP) => UMP (module M00051, partly present)
Step 1: L-Glutamine <=> Carbamoyl phosphate. 2 ATP + L-Glutamine + HCO3- + H2O <=> 2 ADP + Orthophosphate + L-Glutamate + Carbamoyl phosphate (R00575, EC 6.3.5.5). Catalysed by carbamoyl-phosphate synthase large subunit: carB (I8T81_04130); carbamoyl-phosphate synthase small subunit: carA (I8T81_04135).
Step 2: Carbamoyl phosphate <=> N-Carbamoyl-L-aspartate. Carbamoyl phosphate + L-Aspartate <=> Orthophosphate + N-Carbamoyl-L-aspartate (R01397, EC 2.1.3.2). Catalysed by aspartate carbamoyltransferase catalytic subunit: I8T81_13130.
Step 3: N-Carbamoyl-L-aspartate <=> (S)-Dihydroorotate. (S)-Dihydroorotate + H2O <=> N-Carbamoyl-L-aspartate (R01993, EC 3.5.2.3). Catalysed by dihydroorotase: I8T81_12680, I8T81_13125, pyrC (I8T81_13660).
Step 4: (S)-Dihydroorotate <=> Orotate. (S)-Dihydroorotate + Quinone <=> Orotate + Hydroquinone (R01868, EC 1.3.5.2). Catalysed by dihydroorotate dehydrogenase: I8T81_06300.
Step 5: Orotate + 5-Phospho-alpha-D-ribose 1-diphosphate <=> Orotidine 5'-phosphate. Orotidine 5'-phosphate + Diphosphate <=> Orotate + 5-Phospho-alpha-D-ribose 1-diphosphate (R01870, EC 2.4.2.10). Catalysed by orotate phosphoribosyltransferase: pyrE (I8T81_00810).
Step 6: Orotidine 5'-phosphate <=> UMP. Orotidine 5'-phosphate <=> UMP + CO2 (R00965, EC 4.1.1.23). Catalysed by orotidine-5'-phosphate decarboxylase: pyrF (I8T81_10660).

Leucine degradation, leucine => acetoacetate + acetyl-CoA (module M00036, partly present)
Step 1: L-Leucine <=> 4-Methyl-2-oxopentanoate. L-Leucine + 2-Oxoglutarate <=> 4-Methyl-2-oxopentanoate + L-Glutamate (R01090, EC 2.6.1.42). Catalysed by branched-chain amino acid aminotransferase: I8T81_02960.
Step 2: 4-Methyl-2-oxopentanoate + Enzyme N6-(lipoyl)lysine => [Dihydrolipoyllysine-residue (2-methylpropanoyl)transferase] S-(3-methylbutanoyl)dihydrolipoyllysine. Reaction R07601 then R07602. No gene is listed for this step.
Step 3: [Dihydrolipoyllysine-residue (2-methylpropanoyl)transferase] S-(3-methylbutanoyl)dihydrolipoyllysine <=> 3-Methylbutanoyl-CoA + Enzyme N6-(dihydrolipoyl)lysine. Reaction R04097. No gene is listed for this step.
Step 4: Enzyme N6-(dihydrolipoyl)lysine <=> Enzyme N6-(lipoyl)lysine. Reaction R07618 (I8T81_02800, lpdA), as in step 6 of module M00009.
Step 5: From the product of step 3: 3-Methylbutanoyl-CoA <=> 3-Methylcrotonyl-CoA. 3-Methylbutanoyl-CoA + FAD <=> 3-Methylcrotonyl-CoA + FADH2 (R04095, EC 1.3.8.4, 1.3.8.7). Catalysed by acyl-CoA dehydrogenase: I8T81_02615, I8T81_08655, I8T81_10435, I8T81_13405; isovaleryl-CoA dehydrogenase: I8T81_11685.
Step 6: 3-Methylcrotonyl-CoA <=> 3-Methylglutaconyl-CoA. ATP + 3-Methylcrotonyl-CoA + HCO3- <=> ADP + Orthophosphate + 3-Methylglutaconyl-CoA (R04138, EC 6.4.1.4). Catalysed by 3-methylcrotonyl-CoA carboxylase alpha subunit: I8T81_11700; 3-methylcrotonyl-CoA carboxylase beta subunit: I8T81_11690.
Step 7: 3-Methylglutaconyl-CoA <=> (S)-3-Hydroxy-3-methylglutaryl-CoA. (S)-3-Hydroxy-3-methylglutaryl-CoA <=> 3-Methylglutaconyl-CoA + H2O (R02085, EC 4.2.1.18). Catalysed by methylglutaconyl-CoA hydratase: I8T81_11695.
Step 8: (S)-3-Hydroxy-3-methylglutaryl-CoA <=> Acetoacetate. (S)-3-Hydroxy-3-methylglutaryl-CoA <=> Acetyl-CoA + Acetoacetate (R01360, EC 4.1.3.4). Catalysed by hydroxymethylglutaryl-CoA lyase: I8T81_11705.

NAD biosynthesis, aspartate => quinolinate => NAD (module M00115, partly present)
Step 1: L-Aspartate <=> Iminoaspartate. L-Aspartate + Oxygen <=> Iminoaspartate + Hydrogen peroxide (R00481, EC 1.4.3.16). Catalysed by L-aspartate oxidase: nadB (I8T81_04930). Alternatively: L-Aspartate + NAD+ <=> Iminoaspartate + NADH + H+ (R07410, EC 1.4.1.21). Catalysed by aspartate dehydrogenase: I8T81_14220. Alternatively: L-Aspartate + NADP+ <=> Iminoaspartate + NADPH + H+ (R07407, EC 1.4.1.21). Catalysed by aspartate dehydrogenase: I8T81_14220.
Step 2: Iminoaspartate <=> Quinolinate. Quinolinate + 2 H2O + Orthophosphate <=> Iminoaspartate + Glycerone phosphate (R04292, EC 2.5.1.72). Catalysed by quinolinate synthase: nadA (I8T81_15535).
Step 3: Quinolinate <=> Nicotinate D-ribonucleotide. Nicotinate D-ribonucleotide + Diphosphate + CO2 <=> Quinolinate + 5-Phospho-alpha-D-ribose 1-diphosphate (R03348, EC 2.4.2.19). Catalysed by nicotinate-nucleotide pyrophosphorylase (carboxylating): I8T81_18530.
Step 4: Nicotinate D-ribonucleotide <=> Deamino-NAD+. Reaction R03005. No gene is listed for this step.
Step 5: Deamino-NAD+ <=> NAD+. ATP + Deamino-NAD+ + L-Glutamine + H2O <=> AMP + Diphosphate + NAD+ + L-Glutamate (R00257, EC 6.3.5.1). Catalysed by NAD+ synthase (glutamine-hydrolysing): I8T81_14730.
